One subsystem of KBase model GCF_000006685.1, a genome-scale metabolic model of Chlamydia muridarum str. Nigg: 5 reactions.
The model file names no subsystems; reactions are grouped by the subsystem or pathway that their identifiers have in BiGG, VMH, KEGG or MetaCyc, so a group may be only a fragment of its pathway.

reaction | equation | compartment | EC | gene rule | PMID
Acetyl-CoA:L-homoserine O-acetyltransferase | Acetyl-CoA + L-Homoserine => CoA + O-Acetyl-L-homoserine | cytosol | 2.3.1.31 | - | -
O-acetyl-L-homoserine:hydrogen sulfide S-(3-amino-3-carboxypropyl)transferase | H2S + O-Acetyl-L-homoserine => Acetate + Homocysteine | cytosol | 2.5.1.49, 4.2.99.10 | - | -
5-Methyltetrahydrofolate:L-homocysteine S-methyltransferase | Homocysteine + 5-Methyltetrahydrofolate => L-Methionine + Tetrahydrofolate | cytosol | 2.1.1.13 | - | -
ATP:L-methionine S-adenosyltransferase | H2O + ATP + L-Methionine => Phosphate + PPi + S-Adenosyl-L-methionine + H+ | cytosol | 2.5.1.6 | - | -
L-Cysteine hydrogen-sulfide-lyase (deaminating; pyruvate-forming) | NH3 + Pyruvate + H+ + H2S => H2O + L-Cysteine | cytosol | 4.1.99.1, 4.4.1.1, 4.4.1.28 | - | -

Subsystem: Cysteine and methionine metabolism